ecModel (SysBioChalmers/EnzymeConstrained_humanModels): Chondroitin / heparan sulfate biosynthesis
Organism: Homo sapiens
152 reactions and 46 genes.

reaction | equation | compartment | EC | gene rule | PMID
arm_HMR_7200: (arm) | L-serine + UDP-xylose → pmet_HMR_7200 | endoplasmic reticulum | - | XYLT2 or XYLT1 or ENSG00000285395 | -
HMR_7200No1: (No1) | pmet_HMR_7200 [endoplasmic reticulum] + 0.0076523 prot_Q9H1B5 [extracellular] → H+ [endoplasmic reticulum] + UDP [endoplasmic reticulum] + Xyl-L-Ser [endoplasmic reticulum] | several | - | XYLT2 | -
HMR_7200No2: (No2) | pmet_HMR_7200 [endoplasmic reticulum] + 0.0076523 prot_Q86Y38 [extracellular] → H+ [endoplasmic reticulum] + UDP [endoplasmic reticulum] + Xyl-L-Ser [endoplasmic reticulum] | several | - | XYLT1 | -
HMR_7202No1: (No1) | UDP-galactose [Golgi apparatus] + Xyl-L-Ser [Golgi apparatus] + 5.4616e-08 prot_Q9UBV7 [extracellular] → Gal-Xyl-L-Ser [Golgi apparatus] + H+ [Golgi apparatus] + UDP [Golgi apparatus] | several | - | B4GALT7 | -
HMR_7203No1: (No1) | Gal-Xyl-L-Ser [Golgi apparatus] + UDP-galactose [Golgi apparatus] + 5.4616e-08 prot_Q96L58 [extracellular] → Gal2-Xyl-L-Ser [Golgi apparatus] + H+ [Golgi apparatus] + UDP [Golgi apparatus] | several | - | B3GALT6 | -
arm_HMR_7205: (arm) | Gal2-Xyl-L-Ser + UDP-glucuronate → pmet_HMR_7205 | Golgi apparatus | - | B3GAT1 or B3GAT2 or B3GAT3 | -
HMR_7205No1: (No1) | pmet_HMR_7205 [Golgi apparatus] + 0.00013072 prot_Q9P2W7 [extracellular] → 3-beta-D-glucuronosyl-3-beta-D-galactosyl-4-beta-D-galactosyl-O-beta-D-xylosylprotein [Golgi apparatus] + H+ [Golgi apparatus] + UDP [Golgi apparatus] | several | - | B3GAT1 | -
arm_HMR_7206: (arm) | 3-beta-D-glucuronosyl-3-beta-D-galactosyl-4-beta-D-galactosyl-O-beta-D-xylosylprotein + UDP-N-acetyl-D-galactosamine → pmet_HMR_7206 | Golgi apparatus | - | CSGALNACT1 or CSGALNACT2 | -
HMR_7206No1: (No1) | pmet_HMR_7206 [Golgi apparatus] + 8.0051e-05 prot_Q8TDX6 [extracellular] → chondroitin sulfate precursor (GalNAc-GlcA-(Gal)2-Xyl-L-Ser (protein)) [Golgi apparatus] + H+ [Golgi apparatus] + UDP [Golgi apparatus] | several | - | CSGALNACT1 | -
arm_HMR_7491: (arm) | chondroitin sulfate precursor (GalNAc-GlcA-(Gal)2-Xyl-L-Ser (protein)) + 2 PAPS → pmet_HMR_7491 | Golgi apparatus | - | CHST12 or CHST14 or CHST11 or CHST13 | -
HMR_7491No1: (No1) | pmet_HMR_7491 [Golgi apparatus] + 55.5556 prot_Q9NRB3 [extracellular] → chondroitin sulfate A (GalNAc4S-GlcA), B (IdoA2S-GalNAc4S), and E (GalNAc4,6diS-GlcA), precursor 1 [Golgi apparatus] + 2 PAP [Golgi apparatus] | several | - | CHST12 | -
HMR_7492No1: (No1) | chondroitin sulfate A (GalNAc4S-GlcA), B (IdoA2S-GalNAc4S), and E (GalNAc4,6diS-GlcA), precursor 1 [Golgi apparatus] + 2 PAPS [Golgi apparatus] + 1.0769 prot_Q9NS84 [extracellular] → chondroitin sulfate E (GalNAc4,6diS-GlcA), precursor 2 [Golgi apparatus] + 2 PAP [Golgi apparatus] | several | - | CHST7 | -
arm_HMR_7493: (arm) | chondroitin sulfate E (GalNAc4,6diS-GlcA), precursor 2 + UDP-glucuronate → pmet_HMR_7493 | Golgi apparatus | - | CHPF2 or CHPF or CHSY1 or CHSY3 | -
HMR_7493No1: (No1) | pmet_HMR_7493 [Golgi apparatus] + 5.0875e-08 prot_Q9P2E5 [extracellular] → chondroitin sulfate E (GalNAc4,6diS-GlcA), precursor 3 [Golgi apparatus] + H+ [Golgi apparatus] + UDP [Golgi apparatus] | several | - | CHPF2 | -
arm_HMR_7494: (arm) | chondroitin sulfate E (GalNAc4,6diS-GlcA), precursor 3 + UDP-N-acetylglucosamine → pmet_HMR_7494 | Golgi apparatus | - | CHPF or CHSY1 or CSGALNACT1 or CSGALNACT2 or CHSY3 | -
HMR_7494No1: (No1) | 0.002451 prot_Q8IZ52 [extracellular] + pmet_HMR_7494 [Golgi apparatus] → chondroitin sulfate E (GalNAc4,6diS-GlcA), precursor 4 [Golgi apparatus] + H+ [Golgi apparatus] + UDP [Golgi apparatus] | several | - | CHPF | -
arm_HMR_7551: (arm) | chondroitin sulfate E (GalNAc4,6diS-GlcA), precursor 4 + PAPS → pmet_HMR_7551 | Golgi apparatus | - | CHST12 or CHST14 or CHST11 or CHST13 | -
HMR_7551No1: (No1) | 55.5556 prot_Q9NRB3 [extracellular] + pmet_HMR_7551 [Golgi apparatus] → chondroitin sulfate E (GalNAc4,6diS-GlcA), precursor 5a [Golgi apparatus] + PAP [Golgi apparatus] | several | - | CHST12 | -
HMR_7553No1: (No1) | chondroitin sulfate E (GalNAc4,6diS-GlcA), precursor 5a [Golgi apparatus] + PAPS [Golgi apparatus] + 1.0769 prot_Q9NS84 [extracellular] → chondroitin sulfate E (GalNAc4,6diS-GlcA) proteoglycan [Golgi apparatus] + PAP [Golgi apparatus] | several | - | CHST7 | -
HMR_7551No2: (No2) | 0.00053419 prot_Q8NCH0 [extracellular] + pmet_HMR_7551 [Golgi apparatus] → chondroitin sulfate E (GalNAc4,6diS-GlcA), precursor 5a [Golgi apparatus] + PAP [Golgi apparatus] | several | - | CHST14 | -
HMR_7551No3: (No3) | 55.5556 prot_Q9NPF2 [extracellular] + pmet_HMR_7551 [Golgi apparatus] → chondroitin sulfate E (GalNAc4,6diS-GlcA), precursor 5a [Golgi apparatus] + PAP [Golgi apparatus] | several | - | CHST11 | -
HMR_7551No4: (No4) | 55.5556 prot_Q8NET6 [extracellular] + pmet_HMR_7551 [Golgi apparatus] → chondroitin sulfate E (GalNAc4,6diS-GlcA), precursor 5a [Golgi apparatus] + PAP [Golgi apparatus] | several | - | CHST13 | -
arm_HMR_7552: (arm) | chondroitin sulfate E (GalNAc4,6diS-GlcA), precursor 4 + PAPS → pmet_HMR_7552 | Golgi apparatus | - | CHST3 or CHST7 or CHST15 | -
HMR_7552No1: (No1) | 1.0769 prot_Q7LGC8 [extracellular] + pmet_HMR_7552 [Golgi apparatus] → chondroitin sulfate E (GalNAc4,6diS-GlcA), precursor 5b [Golgi apparatus] + PAP [Golgi apparatus] | several | - | CHST3 | -
HMR_7554 | chondroitin sulfate E (GalNAc4,6diS-GlcA), precursor 5b + PAPS → chondroitin sulfate E (GalNAc4,6diS-GlcA) proteoglycan + PAP | Golgi apparatus | - | - | -
HMR_7552No2: (No2) | 1.0769 prot_Q9NS84 [extracellular] + pmet_HMR_7552 [Golgi apparatus] → chondroitin sulfate E (GalNAc4,6diS-GlcA), precursor 5b [Golgi apparatus] + PAP [Golgi apparatus] | several | - | CHST7 | -
HMR_7552No3: (No3) | 0.00053419 prot_Q7LFX5 [extracellular] + pmet_HMR_7552 [Golgi apparatus] → chondroitin sulfate E (GalNAc4,6diS-GlcA), precursor 5b [Golgi apparatus] + PAP [Golgi apparatus] | several | - | CHST15 | -
HMR_7494No2: (No2) | 0.002451 prot_Q86X52 [extracellular] + pmet_HMR_7494 [Golgi apparatus] → chondroitin sulfate E (GalNAc4,6diS-GlcA), precursor 4 [Golgi apparatus] + H+ [Golgi apparatus] + UDP [Golgi apparatus] | several | - | CHSY1 | -
HMR_7494No3: (No3) | 0.00029869 prot_Q8TDX6 [extracellular] + pmet_HMR_7494 [Golgi apparatus] → chondroitin sulfate E (GalNAc4,6diS-GlcA), precursor 4 [Golgi apparatus] + H+ [Golgi apparatus] + UDP [Golgi apparatus] | several | - | CSGALNACT1 | -
HMR_7494No4: (No4) | 0.00029869 prot_Q8N6G5 [extracellular] + pmet_HMR_7494 [Golgi apparatus] → chondroitin sulfate E (GalNAc4,6diS-GlcA), precursor 4 [Golgi apparatus] + H+ [Golgi apparatus] + UDP [Golgi apparatus] | several | - | CSGALNACT2 | -
HMR_7494No5: (No5) | 0.002451 prot_Q70JA7 [extracellular] + pmet_HMR_7494 [Golgi apparatus] → chondroitin sulfate E (GalNAc4,6diS-GlcA), precursor 4 [Golgi apparatus] + H+ [Golgi apparatus] + UDP [Golgi apparatus] | several | - | CHSY3 | -
HMR_7493No2: (No2) | pmet_HMR_7493 [Golgi apparatus] + 0.002451 prot_Q8IZ52 [extracellular] → chondroitin sulfate E (GalNAc4,6diS-GlcA), precursor 3 [Golgi apparatus] + H+ [Golgi apparatus] + UDP [Golgi apparatus] | several | - | CHPF | -
HMR_7493No3: (No3) | pmet_HMR_7493 [Golgi apparatus] + 0.002451 prot_Q86X52 [extracellular] → chondroitin sulfate E (GalNAc4,6diS-GlcA), precursor 3 [Golgi apparatus] + H+ [Golgi apparatus] + UDP [Golgi apparatus] | several | - | CHSY1 | -
HMR_7493No4: (No4) | pmet_HMR_7493 [Golgi apparatus] + 0.002451 prot_Q70JA7 [extracellular] → chondroitin sulfate E (GalNAc4,6diS-GlcA), precursor 3 [Golgi apparatus] + H+ [Golgi apparatus] + UDP [Golgi apparatus] | several | - | CHSY3 | -
arm_HMR_7495: (arm) | chondroitin sulfate A (GalNAc4S-GlcA), B (IdoA2S-GalNAc4S), and E (GalNAc4,6diS-GlcA), precursor 1 + UDP-glucuronate → pmet_HMR_7495 | Golgi apparatus | - | CHPF2 or CHPF or CHSY1 or CHSY3 | -
HMR_7495No1: (No1) | 5.0875e-08 prot_Q9P2E5 [extracellular] + pmet_HMR_7495 [Golgi apparatus] → chondroitin sulfate A (GalNAc4S-GlcA) and B (IdoA2S-GalNAc4S), precursor 2 [Golgi apparatus] + H+ [Golgi apparatus] + UDP [Golgi apparatus] | several | - | CHPF2 | -
arm_HMR_7496: (arm) | chondroitin sulfate A (GalNAc4S-GlcA) and B (IdoA2S-GalNAc4S), precursor 2 + UDP-N-acetylglucosamine → pmet_HMR_7496 | Golgi apparatus | - | CHPF or CHSY1 or CSGALNACT1 or CSGALNACT2 or CHSY3 | -
HMR_7496No1: (No1) | 0.002451 prot_Q8IZ52 [extracellular] + pmet_HMR_7496 [Golgi apparatus] → chondroitin sulfate A (GalNAc4S-GlcA) and B (IdoA2S-GalNAc4S), precursor 3 [Golgi apparatus] + H+ [Golgi apparatus] + UDP [Golgi apparatus] | several | - | CHPF | -
HMR_7497 | chondroitin sulfate A (GalNAc4S-GlcA) and B (IdoA2S-GalNAc4S), precursor 3 → chondroitin sulfate B (IdoA2S-GalNAc4S), precursor 4 | Golgi apparatus | - | - | -
arm_HMR_7509: (arm) | chondroitin sulfate B (IdoA2S-GalNAc4S), precursor 4 + PAPS → pmet_HMR_7509 | Golgi apparatus | - | CHST12 or CHST14 or CHST11 or CHST13 | -
HMR_7509No1: (No1) | 55.5556 prot_Q9NRB3 [extracellular] + pmet_HMR_7509 [Golgi apparatus] → chondroitin sulfate B (IdoA2S-GalNAc4s), precursor 5 [Golgi apparatus] + PAP [Golgi apparatus] | several | - | CHST12 | -
arm_HMR_7510: (arm) | chondroitin sulfate B (IdoA2S-GalNAc4s), precursor 5 + PAPS → pmet_HMR_7510 | Golgi apparatus | - | DSE or UST | -
HMR_7510No1: (No1) | pmet_HMR_7510 [Golgi apparatus] + 2.3148e-08 prot_Q9UL01 [extracellular] → chondroitin sulfate B - dermatan sulfate (IdoA2S-GalNAc4S) proteoglycan [Golgi apparatus] + PAP [Golgi apparatus] | several | - | DSE | -
HMR_7510No2: (No2) | 0.00053419 prot_Q9Y2C2 [extracellular] + pmet_HMR_7510 [Golgi apparatus] → chondroitin sulfate B - dermatan sulfate (IdoA2S-GalNAc4S) proteoglycan [Golgi apparatus] + PAP [Golgi apparatus] | several | - | UST | -
HMR_7509No2: (No2) | 0.00053419 prot_Q8NCH0 [extracellular] + pmet_HMR_7509 [Golgi apparatus] → chondroitin sulfate B (IdoA2S-GalNAc4s), precursor 5 [Golgi apparatus] + PAP [Golgi apparatus] | several | - | CHST14 | -
HMR_7509No3: (No3) | 55.5556 prot_Q9NPF2 [extracellular] + pmet_HMR_7509 [Golgi apparatus] → chondroitin sulfate B (IdoA2S-GalNAc4s), precursor 5 [Golgi apparatus] + PAP [Golgi apparatus] | several | - | CHST11 | -
HMR_7509No4: (No4) | 55.5556 prot_Q8NET6 [extracellular] + pmet_HMR_7509 [Golgi apparatus] → chondroitin sulfate B (IdoA2S-GalNAc4s), precursor 5 [Golgi apparatus] + PAP [Golgi apparatus] | several | - | CHST13 | -
arm_HMR_7498: (arm) | chondroitin sulfate A (GalNAc4S-GlcA) and B (IdoA2S-GalNAc4S), precursor 3 + PAPS → pmet_HMR_7498 | Golgi apparatus | - | CHST12 or CHST14 or CHST11 or CHST13 | -
HMR_7498No1: (No1) | 55.5556 prot_Q9NRB3 [extracellular] + pmet_HMR_7498 [Golgi apparatus] → chondroitin sulfate A (GalNAc4S-GlcA) proteoglycan [Golgi apparatus] + PAP [Golgi apparatus] | several | - | CHST12 | -
HMR_7498No2: (No2) | 0.00053419 prot_Q8NCH0 [extracellular] + pmet_HMR_7498 [Golgi apparatus] → chondroitin sulfate A (GalNAc4S-GlcA) proteoglycan [Golgi apparatus] + PAP [Golgi apparatus] | several | - | CHST14 | -
HMR_7498No3: (No3) | 55.5556 prot_Q9NPF2 [extracellular] + pmet_HMR_7498 [Golgi apparatus] → chondroitin sulfate A (GalNAc4S-GlcA) proteoglycan [Golgi apparatus] + PAP [Golgi apparatus] | several | - | CHST11 | -
HMR_7498No4: (No4) | 55.5556 prot_Q8NET6 [extracellular] + pmet_HMR_7498 [Golgi apparatus] → chondroitin sulfate A (GalNAc4S-GlcA) proteoglycan [Golgi apparatus] + PAP [Golgi apparatus] | several | - | CHST13 | -
HMR_7496No2: (No2) | 0.002451 prot_Q86X52 [extracellular] + pmet_HMR_7496 [Golgi apparatus] → chondroitin sulfate A (GalNAc4S-GlcA) and B (IdoA2S-GalNAc4S), precursor 3 [Golgi apparatus] + H+ [Golgi apparatus] + UDP [Golgi apparatus] | several | - | CHSY1 | -
HMR_7496No3: (No3) | 0.00029869 prot_Q8TDX6 [extracellular] + pmet_HMR_7496 [Golgi apparatus] → chondroitin sulfate A (GalNAc4S-GlcA) and B (IdoA2S-GalNAc4S), precursor 3 [Golgi apparatus] + H+ [Golgi apparatus] + UDP [Golgi apparatus] | several | - | CSGALNACT1 | -
HMR_7496No4: (No4) | 0.00029869 prot_Q8N6G5 [extracellular] + pmet_HMR_7496 [Golgi apparatus] → chondroitin sulfate A (GalNAc4S-GlcA) and B (IdoA2S-GalNAc4S), precursor 3 [Golgi apparatus] + H+ [Golgi apparatus] + UDP [Golgi apparatus] | several | - | CSGALNACT2 | -
HMR_7496No5: (No5) | 0.002451 prot_Q70JA7 [extracellular] + pmet_HMR_7496 [Golgi apparatus] → chondroitin sulfate A (GalNAc4S-GlcA) and B (IdoA2S-GalNAc4S), precursor 3 [Golgi apparatus] + H+ [Golgi apparatus] + UDP [Golgi apparatus] | several | - | CHSY3 | -
HMR_7495No2: (No2) | 0.002451 prot_Q8IZ52 [extracellular] + pmet_HMR_7495 [Golgi apparatus] → chondroitin sulfate A (GalNAc4S-GlcA) and B (IdoA2S-GalNAc4S), precursor 2 [Golgi apparatus] + H+ [Golgi apparatus] + UDP [Golgi apparatus] | several | - | CHPF | -
HMR_7495No3: (No3) | 0.002451 prot_Q86X52 [extracellular] + pmet_HMR_7495 [Golgi apparatus] → chondroitin sulfate A (GalNAc4S-GlcA) and B (IdoA2S-GalNAc4S), precursor 2 [Golgi apparatus] + H+ [Golgi apparatus] + UDP [Golgi apparatus] | several | - | CHSY1 | -
HMR_7495No4: (No4) | 0.002451 prot_Q70JA7 [extracellular] + pmet_HMR_7495 [Golgi apparatus] → chondroitin sulfate A (GalNAc4S-GlcA) and B (IdoA2S-GalNAc4S), precursor 2 [Golgi apparatus] + H+ [Golgi apparatus] + UDP [Golgi apparatus] | several | - | CHSY3 | -
HMR_7491No2: (No2) | pmet_HMR_7491 [Golgi apparatus] + 0.00053419 prot_Q8NCH0 [extracellular] → chondroitin sulfate A (GalNAc4S-GlcA), B (IdoA2S-GalNAc4S), and E (GalNAc4,6diS-GlcA), precursor 1 [Golgi apparatus] + 2 PAP [Golgi apparatus] | several | - | CHST14 | -
HMR_7491No3: (No3) | pmet_HMR_7491 [Golgi apparatus] + 55.5556 prot_Q9NPF2 [extracellular] → chondroitin sulfate A (GalNAc4S-GlcA), B (IdoA2S-GalNAc4S), and E (GalNAc4,6diS-GlcA), precursor 1 [Golgi apparatus] + 2 PAP [Golgi apparatus] | several | - | CHST11 | -
HMR_7491No4: (No4) | pmet_HMR_7491 [Golgi apparatus] + 55.5556 prot_Q8NET6 [extracellular] → chondroitin sulfate A (GalNAc4S-GlcA), B (IdoA2S-GalNAc4S), and E (GalNAc4,6diS-GlcA), precursor 1 [Golgi apparatus] + 2 PAP [Golgi apparatus] | several | - | CHST13 | -
arm_HMR_7519: (arm) | chondroitin sulfate precursor (GalNAc-GlcA-(Gal)2-Xyl-L-Ser (protein)) + 2 PAPS → pmet_HMR_7519 | Golgi apparatus | - | CHST3 or CHST7 or CHST15 | -
HMR_7519No1: (No1) | pmet_HMR_7519 [Golgi apparatus] + 1.0769 prot_Q7LGC8 [extracellular] → chondroitin sulfate C (GalNAc6S-GlcA) and D (GlcNAc6S-GlcA2S), precursor 1 [Golgi apparatus] + 2 PAP [Golgi apparatus] | several | - | CHST3 | -
HMR_7490 | chondroitin sulfate C (GalNAc6S-GlcA) and D (GlcNAc6S-GlcA2S), precursor 1 + 2 PAPS → chondroitin sulfate E (GalNAc4,6diS-GlcA), precursor 2 + 2 PAP | Golgi apparatus | - | - | -
arm_HMR_7520: (arm) | chondroitin sulfate C (GalNAc6S-GlcA) and D (GlcNAc6S-GlcA2S), precursor 1 + UDP-glucuronate → pmet_HMR_7520 | Golgi apparatus | - | CHPF2 or CHPF or CHSY1 or CHSY3 | -
HMR_7520No1: (No1) | 5.0875e-08 prot_Q9P2E5 [extracellular] + pmet_HMR_7520 [Golgi apparatus] → chondroitin sulfate C (GalNAc6S-GlcA), precursor 2 [Golgi apparatus] + H+ [Golgi apparatus] + UDP [Golgi apparatus] | several | - | CHPF2 | -
arm_HMR_7521: (arm) | chondroitin sulfate C (GalNAc6S-GlcA), precursor 2 + UDP-N-acetylglucosamine → pmet_HMR_7521 | Golgi apparatus | - | CHPF or CHSY1 or CSGALNACT1 or CSGALNACT2 or CHSY3 | -
HMR_7521No1: (No1) | 0.002451 prot_Q8IZ52 [extracellular] + pmet_HMR_7521 [Golgi apparatus] → chondroitin sulfate C (GalNAc6S-GlcA), precursor 3 [Golgi apparatus] + H+ [Golgi apparatus] + UDP [Golgi apparatus] | several | - | CHPF | -
arm_HMR_7522: (arm) | chondroitin sulfate C (GalNAc6S-GlcA), precursor 3 + PAPS → pmet_HMR_7522 | Golgi apparatus | - | CHST3 or CHST7 or CHST15 | -
HMR_7522No1: (No1) | 1.0769 prot_Q7LGC8 [extracellular] + pmet_HMR_7522 [Golgi apparatus] → chondroitin sulfate C (GalNAc6S-GlcA) proteoglycan [Golgi apparatus] + PAP [Golgi apparatus] | several | - | CHST3 | -
HMR_7522No2: (No2) | 1.0769 prot_Q9NS84 [extracellular] + pmet_HMR_7522 [Golgi apparatus] → chondroitin sulfate C (GalNAc6S-GlcA) proteoglycan [Golgi apparatus] + PAP [Golgi apparatus] | several | - | CHST7 | -
HMR_7522No3: (No3) | 0.00053419 prot_Q7LFX5 [extracellular] + pmet_HMR_7522 [Golgi apparatus] → chondroitin sulfate C (GalNAc6S-GlcA) proteoglycan [Golgi apparatus] + PAP [Golgi apparatus] | several | - | CHST15 | -
HMR_7521No2: (No2) | 0.002451 prot_Q86X52 [extracellular] + pmet_HMR_7521 [Golgi apparatus] → chondroitin sulfate C (GalNAc6S-GlcA), precursor 3 [Golgi apparatus] + H+ [Golgi apparatus] + UDP [Golgi apparatus] | several | - | CHSY1 | -
HMR_7521No3: (No3) | 0.00029869 prot_Q8TDX6 [extracellular] + pmet_HMR_7521 [Golgi apparatus] → chondroitin sulfate C (GalNAc6S-GlcA), precursor 3 [Golgi apparatus] + H+ [Golgi apparatus] + UDP [Golgi apparatus] | several | - | CSGALNACT1 | -
HMR_7521No4: (No4) | 0.00029869 prot_Q8N6G5 [extracellular] + pmet_HMR_7521 [Golgi apparatus] → chondroitin sulfate C (GalNAc6S-GlcA), precursor 3 [Golgi apparatus] + H+ [Golgi apparatus] + UDP [Golgi apparatus] | several | - | CSGALNACT2 | -
HMR_7521No5: (No5) | 0.002451 prot_Q70JA7 [extracellular] + pmet_HMR_7521 [Golgi apparatus] → chondroitin sulfate C (GalNAc6S-GlcA), precursor 3 [Golgi apparatus] + H+ [Golgi apparatus] + UDP [Golgi apparatus] | several | - | CHSY3 | -
HMR_7520No2: (No2) | 0.002451 prot_Q8IZ52 [extracellular] + pmet_HMR_7520 [Golgi apparatus] → chondroitin sulfate C (GalNAc6S-GlcA), precursor 2 [Golgi apparatus] + H+ [Golgi apparatus] + UDP [Golgi apparatus] | several | - | CHPF | -
HMR_7520No3: (No3) | 0.002451 prot_Q86X52 [extracellular] + pmet_HMR_7520 [Golgi apparatus] → chondroitin sulfate C (GalNAc6S-GlcA), precursor 2 [Golgi apparatus] + H+ [Golgi apparatus] + UDP [Golgi apparatus] | several | - | CHSY1 | -
HMR_7520No4: (No4) | 0.002451 prot_Q70JA7 [extracellular] + pmet_HMR_7520 [Golgi apparatus] → chondroitin sulfate C (GalNAc6S-GlcA), precursor 2 [Golgi apparatus] + H+ [Golgi apparatus] + UDP [Golgi apparatus] | several | - | CHSY3 | -
HMR_7534No1: (No1) | chondroitin sulfate C (GalNAc6S-GlcA) and D (GlcNAc6S-GlcA2S), precursor 1 [Golgi apparatus] + PAPS [Golgi apparatus] + 0.00053419 prot_Q9Y2C2 [extracellular] → chondroitin sulfate D (GlcNAc6S-GlcA2S) precursor 2 [Golgi apparatus] + PAP [Golgi apparatus] | several | - | UST | -
arm_HMR_7535: (arm) | chondroitin sulfate D (GlcNAc6S-GlcA2S) precursor 2 + UDP-glucuronate → pmet_HMR_7535 | Golgi apparatus | - | CHPF2 or CHPF or CHSY1 or CHSY3 | -
HMR_7535No1: (No1) | 5.0875e-08 prot_Q9P2E5 [extracellular] + pmet_HMR_7535 [Golgi apparatus] → chondroitin sulfate D (GlcNAc6S-GlcA2S), precursor 3 [Golgi apparatus] + H+ [Golgi apparatus] + UDP [Golgi apparatus] | several | - | CHPF2 | -
arm_HMR_7536: (arm) | chondroitin sulfate D (GlcNAc6S-GlcA2S), precursor 3 + UDP-N-acetylglucosamine → pmet_HMR_7536 | Golgi apparatus | - | CHPF or CHSY1 or CSGALNACT1 or CSGALNACT2 or CHSY3 | -
HMR_7536No1: (No1) | 0.002451 prot_Q8IZ52 [extracellular] + pmet_HMR_7536 [Golgi apparatus] → chondroitin sulfate D (GlcNAc6S-GlcA2S), precursor 4 [Golgi apparatus] + H+ [Golgi apparatus] + UDP [Golgi apparatus] | several | - | CHPF | -
arm_HMR_7537: (arm) | chondroitin sulfate D (GlcNAc6S-GlcA2S), precursor 4 + PAPS → pmet_HMR_7537 | Golgi apparatus | - | CHST3 or CHST7 or CHST15 | -
HMR_7537No1: (No1) | 1.0769 prot_Q7LGC8 [extracellular] + pmet_HMR_7537 [Golgi apparatus] → chondroitin sulfate D (GlcNAc6S-GlcA2S), precursor 5 [Golgi apparatus] + PAP [Golgi apparatus] | several | - | CHST3 | -
HMR_7538No1: (No1) | chondroitin sulfate D (GlcNAc6S-GlcA2S), precursor 5 [Golgi apparatus] + PAPS [Golgi apparatus] + 0.00053419 prot_Q9Y2C2 [extracellular] → chondroitin sulfate D (GlcNAc6S-GlcA2S) proteoglycan [Golgi apparatus] + PAP [Golgi apparatus] | several | - | UST | -
HMR_7537No2: (No2) | 1.0769 prot_Q9NS84 [extracellular] + pmet_HMR_7537 [Golgi apparatus] → chondroitin sulfate D (GlcNAc6S-GlcA2S), precursor 5 [Golgi apparatus] + PAP [Golgi apparatus] | several | - | CHST7 | -
HMR_7537No3: (No3) | 0.00053419 prot_Q7LFX5 [extracellular] + pmet_HMR_7537 [Golgi apparatus] → chondroitin sulfate D (GlcNAc6S-GlcA2S), precursor 5 [Golgi apparatus] + PAP [Golgi apparatus] | several | - | CHST15 | -
HMR_7536No2: (No2) | 0.002451 prot_Q86X52 [extracellular] + pmet_HMR_7536 [Golgi apparatus] → chondroitin sulfate D (GlcNAc6S-GlcA2S), precursor 4 [Golgi apparatus] + H+ [Golgi apparatus] + UDP [Golgi apparatus] | several | - | CHSY1 | -
HMR_7536No3: (No3) | 0.00029869 prot_Q8TDX6 [extracellular] + pmet_HMR_7536 [Golgi apparatus] → chondroitin sulfate D (GlcNAc6S-GlcA2S), precursor 4 [Golgi apparatus] + H+ [Golgi apparatus] + UDP [Golgi apparatus] | several | - | CSGALNACT1 | -
HMR_7536No4: (No4) | 0.00029869 prot_Q8N6G5 [extracellular] + pmet_HMR_7536 [Golgi apparatus] → chondroitin sulfate D (GlcNAc6S-GlcA2S), precursor 4 [Golgi apparatus] + H+ [Golgi apparatus] + UDP [Golgi apparatus] | several | - | CSGALNACT2 | -
HMR_7536No5: (No5) | 0.002451 prot_Q70JA7 [extracellular] + pmet_HMR_7536 [Golgi apparatus] → chondroitin sulfate D (GlcNAc6S-GlcA2S), precursor 4 [Golgi apparatus] + H+ [Golgi apparatus] + UDP [Golgi apparatus] | several | - | CHSY3 | -
HMR_7535No2: (No2) | 0.002451 prot_Q8IZ52 [extracellular] + pmet_HMR_7535 [Golgi apparatus] → chondroitin sulfate D (GlcNAc6S-GlcA2S), precursor 3 [Golgi apparatus] + H+ [Golgi apparatus] + UDP [Golgi apparatus] | several | - | CHPF | -
HMR_7535No3: (No3) | 0.002451 prot_Q86X52 [extracellular] + pmet_HMR_7535 [Golgi apparatus] → chondroitin sulfate D (GlcNAc6S-GlcA2S), precursor 3 [Golgi apparatus] + H+ [Golgi apparatus] + UDP [Golgi apparatus] | several | - | CHSY1 | -
HMR_7535No4: (No4) | 0.002451 prot_Q70JA7 [extracellular] + pmet_HMR_7535 [Golgi apparatus] → chondroitin sulfate D (GlcNAc6S-GlcA2S), precursor 3 [Golgi apparatus] + H+ [Golgi apparatus] + UDP [Golgi apparatus] | several | - | CHSY3 | -
HMR_7519No2: (No2) | 1.0769 prot_Q9NS84 [extracellular] + pmet_HMR_7519 [Golgi apparatus] → chondroitin sulfate C (GalNAc6S-GlcA) and D (GlcNAc6S-GlcA2S), precursor 1 [Golgi apparatus] + 2 PAP [Golgi apparatus] | several | - | CHST7 | -
HMR_7519No3: (No3) | pmet_HMR_7519 [Golgi apparatus] + 0.00053419 prot_Q7LFX5 [extracellular] → chondroitin sulfate C (GalNAc6S-GlcA) and D (GlcNAc6S-GlcA2S), precursor 1 [Golgi apparatus] + 2 PAP [Golgi apparatus] | several | - | CHST15 | -
HMR_7206No2: (No2) | pmet_HMR_7206 [Golgi apparatus] + 8.0051e-05 prot_Q8N6G5 [extracellular] → chondroitin sulfate precursor (GalNAc-GlcA-(Gal)2-Xyl-L-Ser (protein)) [Golgi apparatus] + H+ [Golgi apparatus] + UDP [Golgi apparatus] | several | - | CSGALNACT2 | -
arm_HMR_7207: (arm) | 3-beta-D-glucuronosyl-3-beta-D-galactosyl-4-beta-D-galactosyl-O-beta-D-xylosylprotein + UDP-N-acetylglucosamine → pmet_HMR_7207 | Golgi apparatus | - | EXTL3 or EXTL2 | -
HMR_7207No1: (No1) | pmet_HMR_7207 [Golgi apparatus] + 0.00029869 prot_O43909 [extracellular] → H+ [Golgi apparatus] + heparan sulfate, precursor 1 [Golgi apparatus] + UDP [Golgi apparatus] | several | - | EXTL3 | -
HMR_7208No1: (No1) | heparan sulfate, precursor 1 [Golgi apparatus] + UDP-glucuronate [Golgi apparatus] + 5.0875e-08 prot_Q16394 [extracellular] + 5.0875e-08 prot_Q93063 [extracellular] → H+ [Golgi apparatus] + heparan sulfate, precursor 2 [Golgi apparatus] + UDP [Golgi apparatus] | several | - | EXT2 and EXT1 | -
arm_HMR_7209: (arm) | heparan sulfate, precursor 2 + UDP-N-acetylglucosamine → pmet_HMR_7209 | Golgi apparatus | - | (EXT2 and EXT1) or EXTL3 or EXTL1 | -
HMR_7209No1: (No1) | 0.00029869 prot_Q16394 [extracellular] + 0.00029869 prot_Q93063 [extracellular] + pmet_HMR_7209 [Golgi apparatus] → H+ [Golgi apparatus] + heparan sulfate, precursor 3 [Golgi apparatus] + UDP [Golgi apparatus] | several | - | EXT2 and EXT1 | -
HMR_7210No1: (No1) | heparan sulfate, precursor 3 [Golgi apparatus] + UDP-glucuronate [Golgi apparatus] + 5.0875e-08 prot_Q16394 [extracellular] + 5.0875e-08 prot_Q93063 [extracellular] → H+ [Golgi apparatus] + heparan sulfate, precursor 4 [Golgi apparatus] + UDP [Golgi apparatus] | several | - | EXT2 and EXT1 | -
arm_HMR_7211: (arm) | heparan sulfate, precursor 4 + UDP-N-acetylglucosamine → pmet_HMR_7211 | Golgi apparatus | - | (EXT2 and EXT1) or EXTL3 or EXTL1 | -
HMR_7211No1: (No1) | 0.00029869 prot_Q16394 [extracellular] + 0.00029869 prot_Q93063 [extracellular] + pmet_HMR_7211 [Golgi apparatus] → H+ [Golgi apparatus] + heparan sulfate, precursor 5 [Golgi apparatus] + UDP [Golgi apparatus] | several | - | EXT2 and EXT1 | -
HMR_7212No1: (No1) | heparan sulfate, precursor 5 [Golgi apparatus] + UDP-glucuronate [Golgi apparatus] + 5.0875e-08 prot_Q16394 [extracellular] + 5.0875e-08 prot_Q93063 [extracellular] → H+ [Golgi apparatus] + heparan sulfate, precursor 6 [Golgi apparatus] + UDP [Golgi apparatus] | several | - | EXT2 and EXT1 | -
arm_HMR_7213: (arm) | heparan sulfate, precursor 6 + UDP-N-acetylglucosamine → pmet_HMR_7213 | Golgi apparatus | - | (EXT2 and EXT1) or EXTL3 or EXTL1 | -
HMR_7213No1: (No1) | 0.00029869 prot_Q16394 [extracellular] + 0.00029869 prot_Q93063 [extracellular] + pmet_HMR_7213 [Golgi apparatus] → H+ [Golgi apparatus] + heparan sulfate, precursor 7 [Golgi apparatus] + UDP [Golgi apparatus] | several | - | EXT2 and EXT1 | -
HMR_7214No1: (No1) | heparan sulfate, precursor 7 [Golgi apparatus] + UDP-glucuronate [Golgi apparatus] + 5.0875e-08 prot_Q16394 [extracellular] + 5.0875e-08 prot_Q93063 [extracellular] → H+ [Golgi apparatus] + heparan sulfate, precursor 8 [Golgi apparatus] + UDP [Golgi apparatus] | several | - | EXT2 and EXT1 | -
arm_HMR_7215: (arm) | heparan sulfate, precursor 8 + UDP-N-acetylglucosamine → pmet_HMR_7215 | Golgi apparatus | - | (EXT2 and EXT1) or EXTL3 or EXTL1 | -
HMR_7215No1: (No1) | 0.00029869 prot_Q16394 [extracellular] + 0.00029869 prot_Q93063 [extracellular] + pmet_HMR_7215 [Golgi apparatus] → H+ [Golgi apparatus] + heparan sulfate, precursor 9 [Golgi apparatus] + UDP [Golgi apparatus] | several | - | EXT2 and EXT1 | -
arm_HMR_7216: (arm) | 4 H2O + heparan sulfate, precursor 9 + 4 PAPS → pmet_HMR_7216 | Golgi apparatus | - | NDST1 or NDST4 or NDST3 or NDST2 or ENSG00000272916 | -
HMR_7216No1: (No1) | 8.8113e-05 prot_P52848 [extracellular] + pmet_HMR_7216 [Golgi apparatus] → 4 acetate [Golgi apparatus] + heparan sulfate, precursor 10 [Golgi apparatus] + 4 PAP [Golgi apparatus] | several | - | NDST1 | -
HMR_7217No1: (No1) | heparan sulfate, precursor 10 [Golgi apparatus] + 4.4803e-07 prot_O94923 [extracellular] → heparan sulfate, precursor 11 [Golgi apparatus] | several | - | GLCE | -
HMR_7218No1: (No1) | heparan sulfate, precursor 11 [Golgi apparatus] + 2 PAPS [Golgi apparatus] + 0.00053419 prot_Q7LGA3 [extracellular] → heparan sulfate, precursor 12 [Golgi apparatus] + 2 PAP [Golgi apparatus] | several | - | HS2ST1 | -
arm_HMR_7219: (arm) | heparan sulfate, precursor 12 + 3 PAPS → pmet_HMR_7219 | Golgi apparatus | - | HS6ST1 or HS6ST2 or HS6ST3 | -
HMR_7219No1: (No1) | 0.00053419 prot_O60243 [extracellular] + pmet_HMR_7219 [Golgi apparatus] → heparan sulfate, precursor 13 [Golgi apparatus] + 3 PAP [Golgi apparatus] | several | - | HS6ST1 | -
arm_HMR_7220: (arm) | heparan sulfate, precursor 13 + PAPS → pmet_HMR_7220 | Golgi apparatus | - | HS3ST1 or HS3ST4 or HS3ST5 | -
HMR_7220No1: (No1) | pmet_HMR_7220 [Golgi apparatus] + 0.00053419 prot_O14792 [extracellular] → heparan sulfate, precursor 14 [Golgi apparatus] + PAP [Golgi apparatus] | several | - | HS3ST1 | -
arm_HMR_7221: (arm) | heparan sulfate, precursor 14 + PAPS → pmet_HMR_7221 | Golgi apparatus | - | HS3ST2 or HS3ST4 or HS3ST5 | -
HMR_7221No1: (No1) | pmet_HMR_7221 [Golgi apparatus] + 0.00053419 prot_Q9Y278 [extracellular] → heparan sulfate, precursor 15 [Golgi apparatus] + PAP [Golgi apparatus] | several | - | HS3ST2 | -
arm_HMR_7222: (arm) | heparan sulfate, precursor 15 + PAPS → pmet_HMR_7222 | Golgi apparatus | - | HS3ST1 or HS3ST3B1 or HS3ST3A1 or HS3ST6 or HS3ST4 or HS3ST5 or ENSG00000276333 | -
HMR_7222No1: (No1) | 0.00053419 prot_O14792 [extracellular] + pmet_HMR_7222 [Golgi apparatus] → heparan sulfate proteoglycan [Golgi apparatus] + PAP [Golgi apparatus] | several | - | HS3ST1 | -
heparanSulfateSynthesis | heparan sulfate proteoglycan → 3-beta-D-glucuronosyl-3-beta-D-galactosyl-4-beta-D-galactosyl-O-beta-D-xylosylprotein + heparan sulfate | Golgi apparatus | - | - | -
HMR_7222No2: (No2) | pmet_HMR_7222 [Golgi apparatus] + 0.00053419 prot_Q9Y662 [extracellular] → heparan sulfate proteoglycan [Golgi apparatus] + PAP [Golgi apparatus] | several | - | HS3ST3B1 | -
HMR_7222No3: (No3) | pmet_HMR_7222 [Golgi apparatus] + 0.00053419 prot_Q9Y663 [extracellular] → heparan sulfate proteoglycan [Golgi apparatus] + PAP [Golgi apparatus] | several | - | HS3ST3A1 | -
HMR_7222No4: (No4) | pmet_HMR_7222 [Golgi apparatus] + 0.00053419 prot_Q96QI5 [extracellular] → heparan sulfate proteoglycan [Golgi apparatus] + PAP [Golgi apparatus] | several | - | HS3ST6 | -
HMR_7222No5: (No5) | 0.00053419 prot_Q9Y661 [extracellular] + pmet_HMR_7222 [Golgi apparatus] → heparan sulfate proteoglycan [Golgi apparatus] + PAP [Golgi apparatus] | several | - | HS3ST4 | -
HMR_7222No6: (No6) | 0.00053419 prot_Q8IZT8 [extracellular] + pmet_HMR_7222 [Golgi apparatus] → heparan sulfate proteoglycan [Golgi apparatus] + PAP [Golgi apparatus] | several | - | HS3ST5 | -
HMR_7221No2: (No2) | 0.00053419 prot_Q9Y661 [extracellular] + pmet_HMR_7221 [Golgi apparatus] → heparan sulfate, precursor 15 [Golgi apparatus] + PAP [Golgi apparatus] | several | - | HS3ST4 | -
HMR_7221No3: (No3) | 0.00053419 prot_Q8IZT8 [extracellular] + pmet_HMR_7221 [Golgi apparatus] → heparan sulfate, precursor 15 [Golgi apparatus] + PAP [Golgi apparatus] | several | - | HS3ST5 | -
HMR_7220No2: (No2) | pmet_HMR_7220 [Golgi apparatus] + 0.00053419 prot_Q9Y661 [extracellular] → heparan sulfate, precursor 14 [Golgi apparatus] + PAP [Golgi apparatus] | several | - | HS3ST4 | -
HMR_7220No3: (No3) | pmet_HMR_7220 [Golgi apparatus] + 0.00053419 prot_Q8IZT8 [extracellular] → heparan sulfate, precursor 14 [Golgi apparatus] + PAP [Golgi apparatus] | several | - | HS3ST5 | -
HMR_7219No2: (No2) | 0.00053419 prot_Q96MM7 [extracellular] + pmet_HMR_7219 [Golgi apparatus] → heparan sulfate, precursor 13 [Golgi apparatus] + 3 PAP [Golgi apparatus] | several | - | HS6ST2 | -
HMR_7219No3: (No3) | 0.00053419 prot_Q8IZP7 [extracellular] + pmet_HMR_7219 [Golgi apparatus] → heparan sulfate, precursor 13 [Golgi apparatus] + 3 PAP [Golgi apparatus] | several | - | HS6ST3 | -
HMR_7216No2: (No2) | 8.8113e-05 prot_Q9H3R1 [extracellular] + pmet_HMR_7216 [Golgi apparatus] → 4 acetate [Golgi apparatus] + heparan sulfate, precursor 10 [Golgi apparatus] + 4 PAP [Golgi apparatus] | several | - | NDST4 | -
HMR_7216No3: (No3) | 8.8113e-05 prot_O95803 [extracellular] + pmet_HMR_7216 [Golgi apparatus] → 4 acetate [Golgi apparatus] + heparan sulfate, precursor 10 [Golgi apparatus] + 4 PAP [Golgi apparatus] | several | - | NDST3 | -
HMR_7216No4: (No4) | 8.8113e-05 prot_P52849 [extracellular] + pmet_HMR_7216 [Golgi apparatus] → 4 acetate [Golgi apparatus] + heparan sulfate, precursor 10 [Golgi apparatus] + 4 PAP [Golgi apparatus] | several | - | NDST2 | -
HMR_7215No2: (No2) | 0.00029869 prot_O43909 [extracellular] + pmet_HMR_7215 [Golgi apparatus] → H+ [Golgi apparatus] + heparan sulfate, precursor 9 [Golgi apparatus] + UDP [Golgi apparatus] | several | - | EXTL3 | -
HMR_7215No3: (No3) | 0.00029869 prot_Q92935 [extracellular] + pmet_HMR_7215 [Golgi apparatus] → H+ [Golgi apparatus] + heparan sulfate, precursor 9 [Golgi apparatus] + UDP [Golgi apparatus] | several | - | EXTL1 | -
HMR_7213No2: (No2) | 0.00029869 prot_O43909 [extracellular] + pmet_HMR_7213 [Golgi apparatus] → H+ [Golgi apparatus] + heparan sulfate, precursor 7 [Golgi apparatus] + UDP [Golgi apparatus] | several | - | EXTL3 | -
HMR_7213No3: (No3) | 0.00029869 prot_Q92935 [extracellular] + pmet_HMR_7213 [Golgi apparatus] → H+ [Golgi apparatus] + heparan sulfate, precursor 7 [Golgi apparatus] + UDP [Golgi apparatus] | several | - | EXTL1 | -
HMR_7211No2: (No2) | 0.00029869 prot_O43909 [extracellular] + pmet_HMR_7211 [Golgi apparatus] → H+ [Golgi apparatus] + heparan sulfate, precursor 5 [Golgi apparatus] + UDP [Golgi apparatus] | several | - | EXTL3 | -
HMR_7211No3: (No3) | 0.00029869 prot_Q92935 [extracellular] + pmet_HMR_7211 [Golgi apparatus] → H+ [Golgi apparatus] + heparan sulfate, precursor 5 [Golgi apparatus] + UDP [Golgi apparatus] | several | - | EXTL1 | -
HMR_7209No2: (No2) | 0.00029869 prot_O43909 [extracellular] + pmet_HMR_7209 [Golgi apparatus] → H+ [Golgi apparatus] + heparan sulfate, precursor 3 [Golgi apparatus] + UDP [Golgi apparatus] | several | - | EXTL3 | -
HMR_7209No3: (No3) | pmet_HMR_7209 [Golgi apparatus] + 0.00029869 prot_Q92935 [extracellular] → H+ [Golgi apparatus] + heparan sulfate, precursor 3 [Golgi apparatus] + UDP [Golgi apparatus] | several | - | EXTL1 | -
HMR_7207No2: (No2) | pmet_HMR_7207 [Golgi apparatus] + 0.00029869 prot_Q9UBQ6 [extracellular] → H+ [Golgi apparatus] + heparan sulfate, precursor 1 [Golgi apparatus] + UDP [Golgi apparatus] | several | - | EXTL2 | -
HMR_7205No2: (No2) | pmet_HMR_7205 [Golgi apparatus] + 0.00013072 prot_Q9NPZ5 [extracellular] → 3-beta-D-glucuronosyl-3-beta-D-galactosyl-4-beta-D-galactosyl-O-beta-D-xylosylprotein [Golgi apparatus] + H+ [Golgi apparatus] + UDP [Golgi apparatus] | several | - | B3GAT2 | -
HMR_7205No3: (No3) | pmet_HMR_7205 [Golgi apparatus] + 0.00013072 prot_O94766 [extracellular] → 3-beta-D-glucuronosyl-3-beta-D-galactosyl-4-beta-D-galactosyl-O-beta-D-xylosylprotein [Golgi apparatus] + H+ [Golgi apparatus] + UDP [Golgi apparatus] | several | - | B3GAT3 | -

Genes: XYLT2, XYLT1, ENSG00000285395, B4GALT7, B3GALT6, B3GAT1, B3GAT2, B3GAT3, CSGALNACT1, CSGALNACT2, EXTL3, EXTL2, EXT2, EXT1, EXTL1, NDST1, NDST4, NDST3, NDST2, ENSG00000272916, GLCE, HS2ST1, HS6ST1, HS6ST2, HS6ST3, HS3ST1, HS3ST4, HS3ST5, HS3ST2, HS3ST3B1, HS3ST3A1, HS3ST6, ENSG00000276333, CHST12, CHST14, CHST11, CHST13, CHST7, CHPF2, CHPF, CHSY1, CHSY3, DSE, UST, CHST3, CHST15